Roseibacterium-elongatum (paromita98/RECONSTRUCTION-OF-GENOME-SCALE-METABOLIC-MODEL): pyruvate fermentation to (R)-acetoin I
Organism: Roseicyclus elongatus
8 reactions and 7 genes.

1. (R)-Acetoin:NAD+ oxidoreductase (rxn15373_c0), EC 1.1.1.303
   NAD + (-)-acetoin <=> H+ + NADH + DTYL  (cytosol)
   Genes: (NZ_CP004372_1_2116023_2115100 or NZ_CP004372_1_2373350_2372394 or NZ_CP004372_1_3539725_3538754) and (NZ_CP004372_1_2117034_2115502 or NZ_CP004372_1_2374781_2373789 or NZ_CP004372_1_3540677_3539748)

2. pyruvate:pyruvate acetaldehydetransferase (decarboxylating) (rxn00003_c0), EC 2.2.1.6, 4.1.3.18
   H+ + 2 Pyruvate => CO2 + ALCTT  (cytosol)
   Genes: NZ_CP004372_1_2994603_2996321

3. 2-Acetolactate pyruvate-lyase (carboxylating) (rxn02185_c0), EC 2.2.1.6, 4.1.3.18
   ALCTT + TPP <=> Pyruvate + 2-Hydroxyethyl-ThPP  (cytosol)
   Genes: NZ_CP004372_1_2994603_2996321

4. pyruvate:thiamin diphosphate acetaldehydetransferase (decarboxylating) (rxn00011_c0), EC 2.2.1.6, 4.1.3.18
   H+ + Pyruvate + TPP => CO2 + 2-Hydroxyethyl-ThPP  (cytosol)
   Genes: NZ_CP004372_1_2994603_2996321

5. (S)-2-Aceto-2-hydroxybutanoate pyruvate-lyase (carboxylating) (rxn03194_c0), EC 2.2.1.6, 4.1.3.18
   2-Hydroxyethyl-ThPP + 2-Oxobutyrate <=> TPP + 2-Aceto-2-hydroxybutanoate  (cytosol)
   Genes: NZ_CP004372_1_2994603_2996321

6. (S)-2-Acetolactate pyruvate-lyase (carboxylating) (rxn15491_c0), EC 2.2.1.6, 4.1.3.18
   TPP + (2S)-2-hydroxy-2-methyl-3-oxobutanoate <=> Pyruvate + 2-Hydroxyethyl-ThPP  (cytosol)
   Genes: NZ_CP004372_1_2994603_2996321

7. pyruvate:2-oxobutanoate acetaldehydetransferase (decarboxylating) (rxn08043_c0), EC 2.2.1.6, 4.1.3.18
   H+ + Pyruvate + 2-Oxobutyrate => CO2 + 2-Aceto-2-hydroxybutanoate  (cytosol)
   Genes: NZ_CP004372_1_2994603_2996321

8. pyruvate:pyruvate acetaldehydetransferase (decarboxylating) (rxn15021_c0), EC 2.2.1.6, 4.1.3.18
   H+ + 2 Pyruvate => CO2 + (2S)-2-hydroxy-2-methyl-3-oxobutanoate  (cytosol)
   Genes: NZ_CP004372_1_2994603_2996321